One subsystem of 1249652.3 (emmamglass/Bacterial_Pathogens_GENRE_Database), a genome-scale metabolic model of Ehrlichia chaffeensis str. Jax: 3 reactions and 3 genes.
The model file names no subsystems; reactions are grouped by the subsystem or pathway that their identifiers have in BiGG, VMH, KEGG or MetaCyc, so a group may be only a fragment of its pathway.
Gene identifiers with a prefix, such as myt:MYE_00095, appear to be sequence matches in KEGG and can belong to other species.

reaction | equation | compartment | EC | gene rule | PMID
primary_alcohol:NAD+ oxidoreductase | 1-Alcohol + NAD <=> RCHO + NADH + H+ | cytosol | 1.1.1.1, 1.1.1.71 | myt:MYE_00095 | -
Probable Enoyl-Coa Hydratase/Isomerase | Crotonyl-CoA + H2O <=> (S)-3-Hydroxybutyryl-CoA | cytosol | 4.2.1.-, 4.2.1.17, 4.2.1.55 | dex:HWD60_13890 | -
Long-Chain-3-Hydroxyacyl-Coa Dehydrogenase | (S)-3-Hydroxybutyryl-CoA + NAD <=> Acetoacetyl-CoA + NADH + H+ | cytosol | 1.1.1.211, 1.1.1.35 | ech:ECH_0585 | -

Genes: myt:MYE_00095, ech:ECH_0585, dex:HWD60_13890

Subsystem: Fatty Acid Degradation